De Novo Triacylglycerol Biosynthesis TG(14:0/22:2(13Z,16Z)/22:0) (SMP0016685, PW017560)

Organism: Homo sapiens
Category: Metabolic

Description:
A triglyceride (TG, triacylglycerol, TAG, or triacylglyceride) is an ester derived from glycerol and three fatty acids. Triglycerides are the main constituents of body fat in humans and other animals, as well as vegetable fat. They are also present in the blood to enable the bidirectional transference of adipose fat and blood glucose from the liver, and are a major component of human skin oils. (Wikipedia) De novo biosynthesis of triglycerides is also known as the phosphatidic acid pathway, and it is mainly associated with the liver and adipose tissue. All membrane-localized enzymes are coloured dark green in the image. First, dihydroxyacetone phosphate (or glycerone phosphate) from glycolysis is used by the cytosolic enzyme glycerol-3-phosphate dehydrogenase [NAD(+)] to synthesize sn-glycerol 3-phosphate. Second, the mitochondrial outer membrane enzyme glycerol-3-phosphate acyltransferase esterifies an acyl-group to the sn-1 position of sn-glycerol 3-phosphate to form 1-acyl-sn-glycerol 3-phosphate (lysophosphatidic acid or LPA). The next three steps are localized to the endoplasmic reticulum membrane. The enzyme 1-acyl-sn-glycerol-3-phosphate acyltransferase converts LPA into phosphatidic acid (1,2-diacyl-sn-glycerol 3-phosphate) by esterifying an acyl-group to the sn-2 position of the glycerol backbone. Next, magnesium-dependent phosphatidate phosphatase catalyzes the conversion of phosphatidic acid into diacylglycerol. Last, the enzyme diacylglycerol O-acyltransferase synthesizes triacylglycerol from diacylglycerol and a fatty acyl-CoA.

Proteins:
Glycerol-3-phosphate acyltransferase 1, mitochondrial (GPAM, Q9HCL2); Glycerol-3-phosphate dehydrogenase [NAD(+)], cytoplasmic (GPD1, P21695); 1-acyl-sn-glycerol-3-phosphate acyltransferase alpha (AGPAT1, Q99943); Diacylglycerol O-acyltransferase 1 (DGAT1, O75907); Phosphatidate phosphatase LPIN1 (LPIN1, Q14693)

Metabolites:
Coenzyme A; DG(14:0/22:2(13Z,16Z)/0:0); Dihydroxyacetone phosphate; Docosadienoyl-CoA; Docosanoyl-CoA; Glycerol 3-phosphate; Hydrogen Ion; LPA(14:0/0:0); NAD; NADH; PA(14:0/22:2(13Z,16Z)); Phosphate; TG(14:0/22:2(13Z,16Z)/22:0); Tetradecanoyl-CoA; Water

Reactions and transport:
1. NADH + Dihydroxyacetone phosphate + Hydrogen Ion => NAD + Glycerol 3-phosphate; catalysed by Glycerol-3-phosphate dehydrogenase [NAD(+)], cytoplasmic (GPD1)
2. Tetradecanoyl-CoA + Glycerol 3-phosphate => Coenzyme A + LPA(14:0/0:0); catalysed by Glycerol-3-phosphate acyltransferase 1, mitochondrial (GPAM)
3. LPA(14:0/0:0) + Docosadienoyl-CoA => Coenzyme A + PA(14:0/22:2(13Z,16Z)); catalysed by 1-acyl-sn-glycerol-3-phosphate acyltransferase alpha (AGPAT1)
4. Water + PA(14:0/22:2(13Z,16Z)) => Phosphate + DG(14:0/22:2(13Z,16Z)/0:0); catalysed by Phosphatidate phosphatase LPIN1 (LPIN1)
5. Docosanoyl-CoA + DG(14:0/22:2(13Z,16Z)/0:0) => Coenzyme A + TG(14:0/22:2(13Z,16Z)/22:0); catalysed by Diacylglycerol O-acyltransferase 1 (DGAT1)

Linked pathways:
Glycolysis via Dihydroxyacetone phosphate

References:
PMID 18238778, PMID 21873652, PMID 16214399, PMID 8944226, PMID 24549054, PMID 7772607, PMID 14702039, PMID 17974005